A KEGG organism pathway
Organism: Chryseobacterium gotjawalense (Prokaryotes > Bacteria > Bacteroidota > Chryseobacterium)
Derived from the reference map by orthology, which does not show that the pathway is active here.

## Reaction sequence 1
(1) Benzoate => (1R,6S)-1,6-Dihydroxycyclohexa-2,4-diene-1-carboxylate. Benzoate + NADH + H+ + Oxygen <=> (1R,6S)-1,6-Dihydroxycyclohexa-2,4-diene-1-carboxylate + NAD+ (R05621, EC 1.14.12.10). Catalysed by benzoate/toluate 1,2-dioxygenase subunit alpha: QGN23_05725; benzoate/toluate 1,2-dioxygenase subunit beta: benB (QGN23_05720); benzoate/toluate 1,2-dioxygenase reductase component: benC (QGN23_05715), QGN23_14155.
(2) (1R,6S)-1,6-Dihydroxycyclohexa-2,4-diene-1-carboxylate => Catechol. (1R,6S)-1,6-Dihydroxycyclohexa-2,4-diene-1-carboxylate + NAD+ <=> Catechol + NADH + CO2 + H+ (R00813, EC 1.3.1.25). Catalysed by dihydroxycyclohexadiene carboxylate dehydrogenase: QGN23_05710.
(3) New starting compound: Toluate => cis-1,2-Dihydroxy-4-methylcyclohexa-3,5-diene-1-carboxylate. Toluate + Oxygen + NADH + H+ <=> cis-1,2-Dihydroxy-4-methylcyclohexa-3,5-diene-1-carboxylate + NAD+ (R05290, EC 1.14.12.-). Catalysed by benzoate/toluate 1,2-dioxygenase subunit alpha: QGN23_05725; benzoate/toluate 1,2-dioxygenase subunit beta: benB; benzoate/toluate 1,2-dioxygenase reductase component: benC, QGN23_14155.
(4) cis-1,2-Dihydroxy-4-methylcyclohexa-3,5-diene-1-carboxylate => 4-Methylcatechol. cis-1,2-Dihydroxy-4-methylcyclohexa-3,5-diene-1-carboxylate + NAD+ <=> 4-Methylcatechol + CO2 + NADH + H+ (R05292, EC 1.3.1.67). Catalysed by dihydroxycyclohexadiene carboxylate dehydrogenase: QGN23_05710.
(5) New starting compound: o-Toluate => 1,2-Dihydroxy-6-methylcyclohexa-3,5-dienecarboxylate. o-Toluate + Oxygen + NADH + H+ <=> 1,2-Dihydroxy-6-methylcyclohexa-3,5-dienecarboxylate + NAD+ (R05428, EC 1.14.12.-). Catalysed by benzoate/toluate 1,2-dioxygenase subunit alpha: QGN23_05725; benzoate/toluate 1,2-dioxygenase subunit beta: benB; benzoate/toluate 1,2-dioxygenase reductase component: benC, QGN23_14155.
(6) 1,2-Dihydroxy-6-methylcyclohexa-3,5-dienecarboxylate => 2,3-Dihydroxytoluene. 1,2-Dihydroxy-6-methylcyclohexa-3,5-dienecarboxylate + NAD+ <=> 2,3-Dihydroxytoluene + NADH + CO2 + H+ (R05314, EC 1.3.1.68). Catalysed by dihydroxycyclohexadiene carboxylate dehydrogenase: QGN23_05710.
(7) New starting compound: m-Methylbenzoate => 1,6-Dihydroxy-5-methylcyclohexa-2,4-dienecarboxylate. m-Methylbenzoate + NADH + Oxygen + H+ <=> 1,6-Dihydroxy-5-methylcyclohexa-2,4-dienecarboxylate + NAD+ (R05665, EC 1.14.12.-). Catalysed by benzoate/toluate 1,2-dioxygenase subunit alpha: QGN23_05725; benzoate/toluate 1,2-dioxygenase subunit beta: benB; benzoate/toluate 1,2-dioxygenase reductase component: benC, QGN23_14155.
(8) 1,6-Dihydroxy-5-methylcyclohexa-2,4-dienecarboxylate => 2,3-Dihydroxytoluene. 1,6-Dihydroxy-5-methylcyclohexa-2,4-dienecarboxylate + NAD+ <=> 2,3-Dihydroxytoluene + CO2 + NADH + H+ (R05309, EC 1.3.1.-). Catalysed by dihydroxycyclohexadiene carboxylate dehydrogenase: QGN23_05710.

## Reaction sequence 2
(1) Catechol => cis,cis-Muconate. Catechol + Oxygen <=> cis,cis-Muconate (R00817, EC 1.13.11.1). Catalysed by catechol 1,2-dioxygenase: catA (QGN23_05730).
(2) cis,cis-Muconate <=> (S)-5-Oxo-2,5-dihydrofuran-2-acetate (R06989, EC 5.5.1.1). Catalysed by muconate cycloisomerase: QGN23_05740.
(3) (S)-5-Oxo-2,5-dihydrofuran-2-acetate <=> 2-Oxo-2,3-dihydrofuran-5-acetate (R06990, EC 5.3.3.4). Catalysed by muconolactone D-isomerase: QGN23_05735.
(4) 2-Oxo-2,3-dihydrofuran-5-acetate => 3-Oxoadipate. 2-Oxo-2,3-dihydrofuran-5-acetate + H2O <=> 3-Oxoadipate (R02991, EC 3.1.1.24). Catalysed by 3-oxoadipate enol-lactonase: pcaD (QGN23_05705).

## Further reactions
2-Hydroxy-6-ketononatrienedioate => 2-Hydroxy-2,4-pentadienoate. 2-Hydroxy-6-ketononatrienedioate + H2O <=> 2-Hydroxy-2,4-pentadienoate + Fumarate (R06789, EC 3.7.1.14). Catalysed by 2-hydroxy-6-oxonona-2,4-dienedioate hydrolase: QGN23_09730.
Succinate + 2-Hydroxy-2,4-pentadienoate => 2-Hydroxy-6-oxonona-2,4-diene-1,9-dioate. 2-Hydroxy-2,4-pentadienoate + Succinate <=> 2-Hydroxy-6-oxonona-2,4-diene-1,9-dioate + H2O (R02603, EC 3.7.1.14). Catalysed by 2-hydroxy-6-oxonona-2,4-dienedioate hydrolase: QGN23_09730.
4-Methylcatechol => 3-Methyl-cis,cis-hexadienedioate. 4-Methylcatechol + Oxygen <=> 3-Methyl-cis,cis-hexadienedioate (R05299, EC 1.13.11.1). Catalysed by catechol 1,2-dioxygenase: catA.
3-Methyl-cis,cis-hexadienedioate <=> 3-Methylmuconolactone (R09229, EC 5.5.1.1). Catalysed by muconate cycloisomerase: QGN23_05740.
Toluate => cis-1,2-Dihydroxy-4-methylcyclohexa-3,5-diene-1-carboxylate. Toluate + Oxygen + NADPH + H+ <=> cis-1,2-Dihydroxy-4-methylcyclohexa-3,5-diene-1-carboxylate + NADP+ (R05291, EC 1.14.12.-). Catalysed by benzoate/toluate 1,2-dioxygenase subunit alpha: QGN23_05725; benzoate/toluate 1,2-dioxygenase subunit beta: benB; benzoate/toluate 1,2-dioxygenase reductase component: benC, QGN23_14155.
cis-1,2-Dihydroxy-4-methylcyclohexa-3,5-diene-1-carboxylate => 4-Methylcatechol. cis-1,2-Dihydroxy-4-methylcyclohexa-3,5-diene-1-carboxylate + NADP+ <=> 4-Methylcatechol + CO2 + NADPH + H+ (R05293, EC 1.3.1.67). Catalysed by dihydroxycyclohexadiene carboxylate dehydrogenase: QGN23_05710.
Benzoate => (1R,6S)-1,6-Dihydroxycyclohexa-2,4-diene-1-carboxylate. Benzoate + NADPH + H+ + Oxygen <=> (1R,6S)-1,6-Dihydroxycyclohexa-2,4-diene-1-carboxylate + NADP+ (R05622, EC 1.14.12.10). Catalysed by benzoate/toluate 1,2-dioxygenase subunit alpha: QGN23_05725; benzoate/toluate 1,2-dioxygenase subunit beta: benB; benzoate/toluate 1,2-dioxygenase reductase component: benC, QGN23_14155.
1-Hydroxymethylnaphthalene => 1-Naphthaldehyde. 1-Hydroxymethylnaphthalene + NAD+ <=> 1-Naphthaldehyde + NADH + H+ (R06917, EC 1.1.1.1). Catalysed by alcohol dehydrogenase, propanol-preferring: QGN23_02895, QGN23_04280.
(2-Naphthyl)methanol => 2-Naphthaldehyde. (2-Naphthyl)methanol + NAD+ <=> 2-Naphthaldehyde + NADH + H+ (R06927, EC 1.1.1.1). Catalysed by alcohol dehydrogenase, propanol-preferring: QGN23_02895, QGN23_04280.
2-Fluorobenzoate => 6-Fluorocyclohexadiene-cis,cis-1,2-diol-1-carboxylate. 2-Fluorobenzoate + NADH + H+ + Oxygen <=> 6-Fluorocyclohexadiene-cis,cis-1,2-diol-1-carboxylate + NAD+ (R08101, EC 1.14.12.10). Catalysed by benzoate/toluate 1,2-dioxygenase subunit alpha: QGN23_05725; benzoate/toluate 1,2-dioxygenase subunit beta: benB; benzoate/toluate 1,2-dioxygenase reductase component: benC, QGN23_14155.
3-Fluorobenzoate => 5-Fluorocyclohexadiene-cis,cis-1,2-diol-1-carboxylate. 3-Fluorobenzoate + NADH + H+ + Oxygen <=> 5-Fluorocyclohexadiene-cis,cis-1,2-diol-1-carboxylate + NAD+ (R08109, EC 1.14.12.10). Catalysed by benzoate/toluate 1,2-dioxygenase subunit alpha: QGN23_05725; benzoate/toluate 1,2-dioxygenase subunit beta: benB; benzoate/toluate 1,2-dioxygenase reductase component: benC, QGN23_14155.
5-Fluorocyclohexadiene-cis,cis-1,2-diol-1-carboxylate => 4-Fluorocatechol. 5-Fluorocyclohexadiene-cis,cis-1,2-diol-1-carboxylate + NAD+ <=> 4-Fluorocatechol + NADH + CO2 + H+ (R08112, EC 1.3.1.25). Catalysed by dihydroxycyclohexadiene carboxylate dehydrogenase: QGN23_05710.
4-Fluorobenzoate => 4-Fluorocyclohexadiene-cis,cis-1,2-diol-1-carboxylate. 4-Fluorobenzoate + NADH + H+ + Oxygen <=> 4-Fluorocyclohexadiene-cis,cis-1,2-diol-1-carboxylate + NAD+ (R08110, EC 1.14.12.10). Catalysed by benzoate/toluate 1,2-dioxygenase subunit alpha: QGN23_05725; benzoate/toluate 1,2-dioxygenase subunit beta: benB; benzoate/toluate 1,2-dioxygenase reductase component: benC, QGN23_14155.
4-Fluorocyclohexadiene-cis,cis-1,2-diol-1-carboxylate => 4-Fluorocatechol. 4-Fluorocyclohexadiene-cis,cis-1,2-diol-1-carboxylate + NAD+ <=> 4-Fluorocatechol + NADH + CO2 + H+ (R08113, EC 1.3.1.25). Catalysed by dihydroxycyclohexadiene carboxylate dehydrogenase: QGN23_05710.

The pathway described above: Degradation of aromatic compounds - Chryseobacterium gotjawalense
KEGG pathway chrc01220
Class: Pathway map

Microorganisms are known to be capable of degrading diverse chemical substances including man-made chemicals in the environment that are mostly aromatic compounds. This diagram illustrates combination patterns of reaction modules for biodegradation of aromatic compounds, consisting of three main types of ring dihydroxylation modules, followed by meta- or ortho-cleavage modules, together with an optional preprocessing module for converting methyl group to carboxyl group on the aromatic ring.

## Modules complete in this genome
Benzoate degradation, benzoate => catechol / methylbenzoate => methylcatechol (M00551)
Catechol ortho-cleavage, catechol => 3-oxoadipate (M00568)
